De Novo Triacylglycerol Biosynthesis TG(a-21:0/i-17:0/i-17:0) (SMP0106932, PW107973)

Organism: Rattus norvegicus
Category: Metabolic

Steps
1. NADH + Dihydroxyacetone phosphate + Hydrogen Ion => NAD + Glycerol 3-phosphate; catalysed by Glycerol-3-phosphate dehydrogenase [NAD(+)], cytoplasmic (Gpd1l)
2. Anteisoheneicosanoyl-CoA + Glycerol 3-phosphate => Coenzyme A + LPA(a-21:0/0:0); catalysed by Glycerol-3-phosphate acyltransferase 2, mitochondrial (Gpat2)
3. Transport: LPA(a-21:0/0:0) [Mitochondrial Outer Membrane] => LPA(a-21:0/0:0) [Endoplasmic Reticulum Membrane]
4. Isoheptadecanoyl-CoA + LPA(a-21:0/0:0) => Coenzyme A + PA(a-21:0/i-17:0); catalysed by 1-acylglycerol-3-phosphate O-acyltransferase 1
5. PA(a-21:0/i-17:0) + Water => DG(a-21:0/i-17:0/0:0) + Phosphate; catalysed by Lipin 2
6. DG(a-21:0/i-17:0/0:0) + Isoheptadecanoyl-CoA => Coenzyme A + TG(a-21:0/i-17:0/i-17:0); catalysed by Diacylglycerol O-acyltransferase (Dgat1)

Linked pathways
Glycolysis via Dihydroxyacetone phosphate

Proteins
Glycerol-3-phosphate dehydrogenase [NAD(+)] (Gpd1l, D3ZAP9); Glycerol-3-phosphate acyltransferase 2, mitochondrial (Gpat2, D3ZI76); 1-acylglycerol-3-phosphate O-acyltransferase 1; Lipin 2; Diacylglycerol O-acyltransferase 1 (Dgat1, Q9ERM3)

Metabolites
Anteisoheneicosanoyl-CoA; Coenzyme A; DG(a-21:0/i-17:0/0:0); Dihydroxyacetone phosphate; Glycerol 3-phosphate; Hydrogen Ion; Isoheptadecanoyl-CoA; LPA(a-21:0/0:0); NAD; NADH; PA(a-21:0/i-17:0); Phosphate; TG(a-21:0/i-17:0/i-17:0); Water

Description
A triglyceride (TG, triacylglycerol, TAG, or triacylglyceride) is an ester derived from glycerol and three fatty acids. Triglycerides are the main constituents of body fat in humans and other animals, as well as vegetable fat. They are also present in the blood to enable the bidirectional transference of adipose fat and blood glucose from the liver, and are a major component of human skin oils (Wikipedia). De novo biosynthesis of triglycerides is also known as the phosphatidic acid pathway, and it is mainly associated with the liver and adipose tissue. All membrane-localized enzymes are coloured dark green in the image. First, dihydroxyacetone phosphate (or glycerone phosphate) from glycolysis is used by the cytosolic enzyme glycerol-3-phosphate dehydrogenase [NAD(+)] to synthesize sn-glycerol 3-phosphate. Second, the mitochondrial outer membrane enzyme glycerol-3-phosphate acyltransferase esterifies an acyl-group to the sn-1 position of sn-glycerol 3-phosphate to form 1-acyl-sn-glycerol 3-phosphate (lysophosphatidic acid or LPA). The next three steps are localized to the endoplasmic reticulum membrane. The enzyme 1-acyl-sn-glycerol-3-phosphate acyltransferase converts LPA into phosphatidic acid (1,2-diacyl-sn-glycerol 3-phosphate) by esterifying an acyl-group to the sn-2 position of the glycerol backbone. Next, magnesium-dependent phosphatidate phosphatase catalyzes the conversion of phosphatidic acid into diacylglycerol. Last, the enzyme diacylglycerol O-acyltransferase synthesizes triacylglycerol from diacylglycerol and a fatty acyl-CoA.